AGORA2 Bacteroides ovatus SD CMC 3f: Biotin metabolism
Organism: Bacteroides ovatus SD CMC 3f
17 reactions and 11 genes.

1. 8-amino-7-oxononanoate synthase (AOXSr), EC 2.3.1.47
   L-alanine + H+ + Pimeloyl-CoA <-> 8-Amino-7-oxononanoate + CO2 + CoA  (cytosol)
   Genes: 702443.3.peg.3908 or 702443.3.peg.4454
   MetaNetX MNXR733

2. adenosylmethionine-8-amino-7-oxononanoate transaminase (AMAOTr), EC 2.6.1.62
   8-Amino-7-oxononanoate + S-Adenosyl-L-methionine <-> S-Adenosyl-4-methylthio-2-oxobutanoate + 7,8-Diaminononanoate  (cytosol)
   Genes: 702443.3.peg.3907
   MetaNetX MNXR700

3. dethiobiotin synthase (DBTS), EC 6.3.3.3
   ATP + CO2 + 7,8-Diaminononanoate -> ADP + Dethiobiotin + 3 H+ + phosphate  (cytosol)
   Genes: 702443.3.peg.3911
   MetaNetX MNXR1455

4. Biotin synthase (BTS4), EC 2.8.1.6
   S-Adenosyl-L-methionine + Dethiobiotin + Sulfur -> Biotin + 5-Deoxyadenosine + H+ + L-methionine  (cytosol)
   Genes: 702443.3.peg.3907
   MetaNetX MNXR81823

5. 8-amino-7-oxononanoate synthase (pimeloyl-ACP) (AOXSr2), EC 2.3.1.47
   L-alanine + H+ + Pimeloyl-ACP <-> 8-Amino-7-oxononanoate + acyl carrier protein + CO2  (cytosol)
   Genes: 702443.3.peg.3908 or 702443.3.peg.4454

6. biotin-[acetyl-CoA-carboxylase] ligase, irreversible (BACCLi), EC 6.2.1.11, 6.3.4.9, 6.3.4.10, 6.3.4.11, 6.3.4.15
   Biotinyl-5-AMP + Diphosphate -> ATP + Biotin + H+  (cytosol)
   Genes: 702443.3.peg.263
   MetaNetX MNXR934

7. biotin-carboxyl-carrier-protein:carbon-dioxide ligase (ADP-forming) (BTNCLi)
   Holocarboxylase (biotin covalent bound to Lys residue of apoC) + ATP + Bicarbonate -> ADP + Carboxybiotin-carboxyl-carrier protein + H+ + phosphate  (cytosol)
   Genes: (702443.3.peg.1383 and 702443.3.peg.1384 and 702443.3.peg.263) or (702443.3.peg.263 and 702443.3.peg.3913 and 702443.3.peg.3914)

8. Malonyl-CoA methyltransferase BioC (MALCOAMT), EC 2.1.1.197
   S-Adenosyl-L-methionine + Malonyl-CoA -> S-Adenosyl-L-homocysteine + Malonyl-CoA methyl ester  (cytosol)

9. Malonyl-CoA condensation catalyzed by FabH (MALCOACD)
   H+ + Malonyl-[acyl-carrier protein] + Malonyl-CoA methyl ester -> 3-ketoglutaryl-ACP methyl ester + CO2 + CoA  (cytosol)
   Genes: 702443.3.peg.3910

10. 3-ketoacyl-ACP-reductase (FabG) (3OAACPR1)
   3-ketoglutaryl-ACP methyl ester + H+ + NADPH -> 3-hydroxyglutaryl-ACP methyl ester + NADP+  (cytosol)
   Genes: 702443.3.peg.3910

11. 3-hydroxyacyl-ACP-dehydratase (FabZ) (3HACPR1)
   3-hydroxyglutaryl-ACP methyl ester -> Enoylglutaryl-ACP methyl ester + H2O  (cytosol)
   Genes: 702443.3.peg.3910

12. Enoyl-ACP-reductase (FabI) (EACPR1)
   Enoylglutaryl-ACP methyl ester + H+ + NADPH -> Glutaryl-ACP methyl ester + NADP+  (cytosol)
   Genes: 702443.3.peg.3910

13. Glutaryl-ACP condensation catalyzed by FabB or FabF (GACPCD)
   Glutaryl-ACP methyl ester + H+ + Malonyl-[acyl-carrier protein] -> 3-ketopimeloyl-ACP methyl ester + acyl carrier protein + CO2  (cytosol)
   Genes: 702443.3.peg.3910

14. 3-ketoacyl-ACP-reductase (FabG) (3OAACPR2)
   3-ketopimeloyl-ACP methyl ester + H+ + NADPH -> 3-hydroxypimeloyl-ACP methyl ester + NADP+  (cytosol)
   Genes: 702443.3.peg.3910

15. 3-hydroxyacyl-ACP-dehydratase (FabZ) (3HACPR2)
   3-hydroxypimeloyl-ACP methyl ester -> Enoylpimeloyl-ACP methyl ester + H2O  (cytosol)
   Genes: 702443.3.peg.3910

16. Enoyl-ACP-reductase (FabI) (EACPR2)
   Enoylpimeloyl-ACP methyl ester + H+ + NADPH -> NADP+ + Pimeloyl-ACP methyl ester  (cytosol)
   Genes: 702443.3.peg.3910

17. Cleavage of ester from pimeloyl-ACP methyl ester (BioH) (PMACPME), EC 3.1.1.85
   H2O + Pimeloyl-ACP methyl ester -> H+ + methanol + Pimeloyl-ACP  (cytosol)
   Genes: 702443.3.peg.3909

Genes: 702443.3.peg.3910, 702443.3.peg.3907, 702443.3.peg.3908, 702443.3.peg.4454, 702443.3.peg.263, 702443.3.peg.1383, 702443.3.peg.1384, 702443.3.peg.3913, 702443.3.peg.3914, 702443.3.peg.3911, 702443.3.peg.3909